Peptidoglycan biosynthesis in Gardnerella vaginalis
Subsystem of 2702.177 (emmamglass/Gardnerella_Pangenome), a genome-scale metabolic model of Gardnerella vaginalis. It holds 7 reactions and 11 genes.
The model file names no subsystems; reactions are grouped by the subsystem or pathway that their identifiers have in BiGG, VMH, KEGG or MetaCyc, so a group may be only a fragment of its pathway.
Gene identifiers with a prefix, such as ehl:EHLA_0696, appear to be sequence matches in KEGG and can belong to other species.

1. [Poly-N-Acetyl-D-Glucosaminyl-(1->4)-(N-Acetyl-D-Muramoylpentapeptide)]-Diphosphoundecaprenol:[N-Acetyl-D-Glucosaminyl-(1->4)-N-Acetyl-D-Muramoylpentapeptide]-Diphosphoundecaprenol Polysaccharidetransferase, EC 2.4.1.129
   Bactoprenyl diphosphate → Undecaprenyl-diphospho-N-acetylmuramoyl--N-acetylglucosamine-L-ala-D-glu-meso-2-6-diaminopimeloyl-D-ala-D-ala  (cytosol)
   Genes: ehl:EHLA_0696 or mars:A8C75_22115 or cpy:Cphy_1337 or mbur:EQU24_06195 or gva:HMPREF0424_0032

2. Udp-N-Acetyl-D-Glucosamine:Undecaprenyl-Diphospho-N-Acetylmuramoyl-L-Alanyl-Gamma-D-Glutamyl-Meso-2,6-Diaminopimeloyl-D-Alanyl-D-Alanine 4-Beta-N-Acetylglucosaminlytransferase, EC 2.4.1.227
   Undecaprenyl-diphospho-N-acetylmuramoyl-L-alanyl-D-glutamyl-meso-2-6-diaminopimeloyl-D-alanyl-D-alanine + UDP-N-acetylglucosamine ⇌ Undecaprenyl-diphospho-N-acetylmuramoyl--N-acetylglucosamine-L-ala-D-glu-meso-2-6-diaminopimeloyl-D-ala-D-ala + UDP  (cytosol)
   Genes: lxy:O159_16300 or gva:HMPREF0424_1101

3. Udp-N-Acetylmuramoyl-L-Alanyl-D-Glutamyl-L-Lysine:Alanyl-D-Alanine Ligase (Adp-Forming), EC 6.3.2.10
   UDP-N-acetylmuramoyl-L-alanyl-D-glutamyl-L-lysine + ATP + Ala-Ala ⇌ UDP-N-acetylmuramoyl-L-alanyl-D-glutamyl-L-lysyl-D-alanyl-D-alanine + ADP + Phosphate + H+  (cytosol)
   Genes: gva:HMPREF0424_1105 or slac:SKTS_14590

4. Undecaprenyl-diphosphate phosphohydrolase, EC 3.6.1.27
   Bactoprenyl diphosphate + H2O → Phosphate + 2 H+ + Undecaprenylphosphate  (cytosol)
   Genes: csq:CSCA_3470

5. Udpmurac(Oyl-L-Ala-D-Gamma-Glu-L-Lys-D-Ala-D-Ala):Undecaprenyl-Phosphate Phospho-N-Acetylmuramoyl-Pentapeptide-Transferase, EC 2.7.8.13
   UDPMurAc(oyl-L-Ala-D-gamma-Glu-L-Lys-D-Ala-D-Ala) + Undecaprenylphosphate ⇌ MurAc(oyl-L-Ala-D-gamma-Glu-L-Lys-D-Ala-D-Ala)-diphospho- undecaprenol + UMP  (cytosol)
   Genes: gva:HMPREF0424_1104

6. Udp-N-Acetylmuramoyl-L-Alanyl-Gamma-D-Glutamyl-Meso-2,6-Diaminopimeloyl-D-Alanyl-D-Alanine:Undecaprenyl-Phosphate Phospho-N-Acetylmuramoyl-Pentapeptide-Transferase, EC 2.7.8.13
   Undecaprenylphosphate + UDP-N-acetylmuramoyl-L-alanyl-D-glutamyl-6-carboxy-L-lysyl-D-alanyl- D-alanine ⇌ UMP + Undecaprenyl-diphospho-N-acetylmuramoyl-L-alanyl-D-glutamyl-meso-2-6-diaminopimeloyl-D-alanyl-D-alanine  (cytosol)
   Genes: gva:HMPREF0424_1104

7. Udp-N-Acetyl-D-Glucosamine:N-Acetyl-Alpha-D-Muramyl(Oyl-L-Ala-Gamma-D-Glu-L-Lys-D-Ala-D-Ala)-Diphosphoundecaprenol 4-Beta-N-Acetylglucosaminlytransferase, EC 2.4.1.227
   MurAc(oyl-L-Ala-D-gamma-Glu-L-Lys-D-Ala-D-Ala)-diphospho- undecaprenol + UDP-N-acetylglucosamine ⇌ Undecaprenyl-diphospho-N-acetylmuramoyl-(N-acetylglucosamine)-L-alanyl-gamma-D-glutamyl-L-lysyl-D-alanyl-D-alanine + UDP  (cytosol)
   Genes: lxy:O159_16300 or gva:HMPREF0424_1101

Genes: ehl:EHLA_0696, mars:A8C75_22115, cpy:Cphy_1337, mbur:EQU24_06195, gva:HMPREF0424_0032, gva:HMPREF0424_1105, slac:SKTS_14590, lxy:O159_16300, gva:HMPREF0424_1101, gva:HMPREF0424_1104, csq:CSCA_3470